A KEGG organism pathway
Organism: Endozoicomonas sp. GU-1 (Prokaryotes > Bacteria > other Gammaproteobacteria > Endozoicomonas)
Genes are placed on KEGG's reference pathway by orthology. The organism may not use every step.

Reaction sequence 1
Step 1: L-Glutamine => Carbamoyl phosphate. 2 ATP + L-Glutamine + HCO3- + H2O <=> 2 ADP + Orthophosphate + L-Glutamate + Carbamoyl phosphate (R00575, EC 6.3.5.5). Catalysed by carbamoyl-phosphate synthase large subunit: carB (O2T12_20275); carbamoyl-phosphate synthase small subunit: carA (O2T12_20280).
Step 2: Carbamoyl phosphate => N-Carbamoyl-L-aspartate. Carbamoyl phosphate + L-Aspartate <=> Orthophosphate + N-Carbamoyl-L-aspartate (R01397, EC 2.1.3.2). Catalysed by aspartate carbamoyltransferase catalytic subunit: pyrB (O2T12_21415); aspartate carbamoyltransferase regulatory subunit: pyrI (O2T12_21420).
Step 3: N-Carbamoyl-L-aspartate <=> (S)-Dihydroorotate. (S)-Dihydroorotate + H2O <=> N-Carbamoyl-L-aspartate (R01993, EC 3.5.2.3). Catalysed by dihydroorotase: pyrC (O2T12_17860).
Step 4: (S)-Dihydroorotate <=> Orotate. (S)-Dihydroorotate + Fumarate <=> Orotate + Succinate (R01867, EC 1.3.98.1). Catalysed by dihydroorotate dehydrogenase (fumarate): O2T12_02500. Alternatively: (S)-Dihydroorotate + Quinone <=> Orotate + Hydroquinone (R01868, EC 1.3.5.2). Catalysed by dihydroorotate dehydrogenase: O2T12_16185.
Step 5: Orotate + 5-Phospho-alpha-D-ribose 1-diphosphate <=> Orotidine 5'-phosphate. Orotidine 5'-phosphate + Diphosphate <=> Orotate + 5-Phospho-alpha-D-ribose 1-diphosphate (R01870, EC 2.4.2.10). Catalysed by orotate phosphoribosyltransferase: pyrE (O2T12_00220).
Step 6: Orotidine 5'-phosphate => UMP. Orotidine 5'-phosphate <=> UMP + CO2 (R00965, EC 4.1.1.23). Catalysed by orotidine-5'-phosphate decarboxylase: pyrF (O2T12_01265).

Reaction sequence 2
Step 1: UDP => dUDP. dUDP + Thioredoxin disulfide + H2O <=> Thioredoxin + UDP (R02018, EC 1.17.4.1). Catalysed by ribonucleoside-diphosphate reductase alpha chain: nrdA (O2T12_21395); ribonucleoside-diphosphate reductase beta chain: nrdB (O2T12_21400).
Step 2: dUDP <=> dUTP. ATP + dUDP <=> ADP + dUTP (R02331, EC 2.7.4.6). Catalysed by nucleoside-diphosphate kinase: ndk (O2T12_10830).
Step 3: dUTP => dUMP. dUTP + H2O <=> dUMP + Diphosphate (R02100, EC 3.6.1.23). Catalysed by dUTP diphosphatase: dut (O2T12_00260).
Step 4: dUMP => dTMP. dUMP + 5,10-Methylenetetrahydrofolate <=> Dihydrofolate + dTMP (R02101, EC 2.1.1.45). Catalysed by thymidylate synthase: O2T12_19100.
Step 5: dTMP => dTDP. ATP + dTMP <=> ADP + dTDP (R02094, EC 2.7.4.9). Catalysed by dTMP kinase: tmk (O2T12_09685).
Step 6: dTDP <=> dTTP. ATP + dTDP <=> ADP + dTTP (R02093, EC 2.7.4.6). Catalysed by nucleoside-diphosphate kinase: ndk.

Reaction sequence 3
Step 1: UMP <=> UDP. ATP + UMP <=> ADP + UDP (R00158, EC 2.7.4.22). Catalysed by uridylate kinase: pyrH (O2T12_12090).
Step 2: UDP <=> UTP. ATP + UDP <=> ADP + UTP (R00156, EC 2.7.4.6). Catalysed by nucleoside-diphosphate kinase: ndk.
Step 3: UTP => CTP. ATP + UTP + Ammonia <=> ADP + Orthophosphate + CTP (R00571, EC 6.3.4.2). Catalysed by CTP synthase: O2T12_12225. Alternatively: ATP + UTP + L-Glutamine + H2O <=> ADP + Orthophosphate + CTP + L-Glutamate (R00573, EC 6.3.4.2). Catalysed by CTP synthase: O2T12_12225.
Step 4: CTP <=> CDP. ATP + CDP <=> ADP + CTP (R00570, EC 2.7.4.6). Catalysed by nucleoside-diphosphate kinase: ndk.

Reaction sequence 4
Step 1: ADP => dADP. dADP + Thioredoxin disulfide + H2O <=> Thioredoxin + ADP (R02017, EC 1.17.4.1). Catalysed by ribonucleoside-diphosphate reductase alpha chain: nrdA; ribonucleoside-diphosphate reductase beta chain: nrdB.
Step 2: dADP => dATP. ATP + dADP <=> ADP + dATP (R01137, EC 2.7.4.6). Catalysed by nucleoside-diphosphate kinase: ndk.
Step 3: New starting compound: GDP => dGDP. dGDP + Thioredoxin disulfide + H2O <=> GDP + Thioredoxin (R02019, EC 1.17.4.1). Catalysed by ribonucleoside-diphosphate reductase alpha chain: nrdA; ribonucleoside-diphosphate reductase beta chain: nrdB.
Step 4: dGDP => dGTP. ATP + dGDP <=> ADP + dGTP (R01857, EC 2.7.4.6). Catalysed by nucleoside-diphosphate kinase: ndk.
Step 5: New starting compound: CDP => dCDP. dCDP + Thioredoxin disulfide + H2O <=> Thioredoxin + CDP (R02024, EC 1.17.4.1). Catalysed by ribonucleoside-diphosphate reductase alpha chain: nrdA; ribonucleoside-diphosphate reductase beta chain: nrdB.
Step 6: dCDP <=> dCTP. ATP + dCDP <=> ADP + dCTP (R02326, EC 2.7.4.6). Catalysed by nucleoside-diphosphate kinase: ndk.
Step 7: New starting compound: UDP => dUDP. Reaction R02018 (nrdA, nrdB), as in step 1 of reaction sequence 2.
Step 8: dUDP <=> dUTP. Reaction R02331 (ndk), as in step 2 of reaction sequence 2.

Further reactions
- Uracil <=> 5,6-Dihydrouracil. 5,6-Dihydrouracil + NAD+ <=> Uracil + NADH + H+ (R00977, EC 1.3.1.1). Catalysed by dihydropyrimidine dehydrogenase (NAD+) subunit PreT: O2T12_22400; dihydropyrimidine dehydrogenase (NAD+) subunit PreA: preA (O2T12_22395).
- Thymine <=> (R)-5,6-Dihydrothymine. (R)-5,6-Dihydrothymine + NAD+ <=> Thymine + NADH + H+ (R11026, EC 1.3.1.1). Catalysed by dihydropyrimidine dehydrogenase (NAD+) subunit PreT: O2T12_22400; dihydropyrimidine dehydrogenase (NAD+) subunit PreA: preA.
- Uracil => UMP. UMP + Diphosphate <=> Uracil + 5-Phospho-alpha-D-ribose 1-diphosphate (R00966, EC 2.4.2.9). Catalysed by uracil phosphoribosyltransferase: upp (O2T12_08200).
- UMP => Uridine. UMP + H2O <=> Uridine + Orthophosphate (R00963, EC 3.1.3.5). Catalysed by 5'/3'-nucleotidase: surE (O2T12_15195); 5'-nucleotidase / UDP-sugar diphosphatase: O2T12_01355, ushA (O2T12_06240).
- Uridine => UMP. ATP + Uridine <=> ADP + UMP (R00964, EC 2.7.1.48). Catalysed by uridine kinase: udk (O2T12_16435).
- UMP => Uracil. UMP + H2O <=> Uracil + D-Ribose 5-phosphate (R12955, EC 3.2.2.10). Catalysed by pyrimidine/purine-5'-nucleotide nucleosidase: ppnN (O2T12_14675).
- Uridine => UMP. UTP + Uridine <=> UDP + UMP (R00967). Catalysed by uridine kinase: udk.
- Uridine => UMP. GTP + Uridine <=> GDP + UMP (R00968, EC 2.7.1.48). Catalysed by uridine kinase: udk.
- Uridine => UMP. ITP + Uridine <=> IDP + UMP (R00970). Catalysed by uridine kinase: udk.
- Uridine <=> Uracil. Uridine + Orthophosphate <=> Uracil + alpha-D-Ribose 1-phosphate (R01876, EC 2.4.2.3). Catalysed by uridine phosphorylase: udp (O2T12_09450).
- Uridine => UMP. dGTP + Uridine <=> dGDP + UMP (R01880). Catalysed by uridine kinase: udk.
- Uridine => UMP. dTTP + Uridine <=> dTDP + UMP (R02097). Catalysed by uridine kinase: udk.
- Uridine => UMP. dCTP + Uridine <=> dCDP + UMP (R02327). Catalysed by uridine kinase: udk.
- Uridine => UMP. dUTP + Uridine <=> dUDP + UMP (R02332). Catalysed by uridine kinase: udk.
- dUMP => dUDP. ATP + dUMP <=> ADP + dUDP (R02098, EC 2.7.4.9). Catalysed by dTMP kinase: tmk.
- dUMP => Deoxyuridine. dUMP + H2O <=> Deoxyuridine + Orthophosphate (R02102, EC 3.1.3.5). Catalysed by 5'/3'-nucleotidase: surE; 5'-nucleotidase / UDP-sugar diphosphatase: O2T12_01355, ushA.
- Deoxyuridine => dUMP. ATP + Deoxyuridine <=> ADP + dUMP (R02099, EC 2.7.1.21). Catalysed by thymidine kinase: O2T12_17030.
- Deoxyuridine <=> Uracil. Deoxyuridine + Orthophosphate <=> Uracil + 2-Deoxy-D-ribose 1-phosphate (R02484, EC 2.4.2.3, 2.4.2.4). Catalysed by uridine phosphorylase: udp; thymidine phosphorylase: deoA (O2T12_01325).
- dTMP => Thymidine. dTMP + H2O <=> Thymidine + Orthophosphate (R01569, EC 3.1.3.5). Catalysed by 5'/3'-nucleotidase: surE; 5'-nucleotidase / UDP-sugar diphosphatase: O2T12_01355, ushA.
- Thymidine => dTMP. ATP + Thymidine <=> ADP + dTMP (R01567, EC 2.7.1.21). Catalysed by thymidine kinase: O2T12_17030.
- dTMP => Thymine. dTMP + H2O <=> Thymine + 2-Deoxy-D-ribose 1-phosphate (R12956, EC 3.2.2.10). Catalysed by pyrimidine/purine-5'-nucleotide nucleosidase: ppnN.
- Thymidine <=> Thymine + 2-Deoxy-D-ribose 1-phosphate. Thymidine + Orthophosphate <=> Thymine + 2-Deoxy-D-ribose 1-phosphate (R01570, EC 2.4.2.4). Catalysed by thymidine phosphorylase: deoA.
- dTTP => dTMP. dTTP + H2O <=> dTMP + Diphosphate (R11323, EC 3.6.1.9, 3.6.1.-). Catalysed by nucleoside triphosphate diphosphatase: mazG (O2T12_11215); nucleoside triphosphate pyrophosphatase: O2T12_08665.
- UTP => UMP. UTP + H2O <=> UMP + Diphosphate (R00662, EC 3.6.1.9, 3.6.1.-). Catalysed by nucleoside triphosphate diphosphatase: mazG; nucleoside triphosphate pyrophosphatase: O2T12_08665.
- UTP => dUTP. UTP + Formate <=> dUTP + CO2 + H2O (R11635, EC 1.1.98.6). Catalysed by ribonucleoside-triphosphate reductase (formate): nrdD (O2T12_06945).
- CTP => CMP. CTP + H2O <=> CMP + Diphosphate (R00515, EC 3.6.1.9, 3.6.1.-). Catalysed by nucleoside triphosphate diphosphatase: mazG; nucleoside triphosphate pyrophosphatase: O2T12_08665.
- CMP => Cytosine. CMP + H2O <=> Cytosine + D-Ribose 5-phosphate (R00510, EC 3.2.2.10). Catalysed by pyrimidine/purine-5'-nucleotide nucleosidase: ppnN.
- Cytosine => Uracil. Cytosine + H2O <=> Uracil + Ammonia (R00974, EC 3.5.4.1). Catalysed by cytosine/creatinine deaminase: codA (O2T12_10595).
- Cytidine => CMP. ATP + Cytidine <=> ADP + CMP (R00513, EC 2.7.1.48). Catalysed by uridine kinase: udk.
- CMP => Cytidine. CMP + H2O <=> Cytidine + Orthophosphate (R00511, EC 3.1.3.5). Catalysed by 5'/3'-nucleotidase: surE; 5'-nucleotidase / UDP-sugar diphosphatase: O2T12_01355, ushA.
- Cytidine => CMP. UTP + Cytidine <=> UDP + CMP (R00516). Catalysed by uridine kinase: udk.
- CMP <=> CDP. ATP + CMP <=> ADP + CDP (R00512, EC 2.7.4.25). Catalysed by CMP/dCMP kinase: cmk (O2T12_11325).
- dCMP => dUMP. dCMP + H2O <=> dUMP + Ammonia (R01663, EC 3.5.4.12). Catalysed by dCMP deaminase: O2T12_12385.
- dCMP => Deoxycytidine. dCMP + H2O <=> Deoxycytidine + Orthophosphate (R01664, EC 3.1.3.5). Catalysed by 5'/3'-nucleotidase: surE; 5'-nucleotidase / UDP-sugar diphosphatase: O2T12_01355, ushA.
- dCMP <=> dCDP. ATP + dCMP <=> ADP + dCDP (R01665, EC 2.7.4.25). Catalysed by CMP/dCMP kinase: cmk.
- 2'-Deoxy-5-hydroxymethylcytidine-5'-diphosphate => 2'-Deoxy-5-hydroxymethylcytidine-5'-triphosphate. 2'-Deoxy-5-hydroxymethylcytidine-5'-diphosphate + ATP <=> 2'-Deoxy-5-hydroxymethylcytidine-5'-triphosphate + ADP (R00139, EC 2.7.4.6). Catalysed by nucleoside-diphosphate kinase: ndk.
- Deoxycytidine => Deoxyuridine. Deoxycytidine + H2O <=> Deoxyuridine + Ammonia (R02485, EC 3.5.4.5). Catalysed by cytidine deaminase: cdd (O2T12_00370).
- Cytidine => CMP. GTP + Cytidine <=> GDP + CMP (R00517, EC 2.7.1.48). Catalysed by uridine kinase: udk.
- Cytidine => CMP. dATP + Cytidine <=> dADP + CMP (R01548). Catalysed by uridine kinase: udk.
- Cytidine => Uridine. Cytidine + H2O <=> Uridine + Ammonia (R01878, EC 3.5.4.5). Catalysed by cytidine deaminase: cdd.
- Cytidine => CMP. dGTP + Cytidine <=> dGDP + CMP (R02091). Catalysed by uridine kinase: udk.
- Cytidine => CMP. dCTP + Cytidine <=> dCDP + CMP (R02371). Catalysed by uridine kinase: udk.
- Cytidine => CMP. dUTP + Cytidine <=> dUDP + CMP (R02372). Catalysed by uridine kinase: udk.
- CTP => dCTP. CTP + Formate <=> dCTP + CO2 + H2O (R11636, EC 1.1.98.6). Catalysed by ribonucleoside-triphosphate reductase (formate): nrdD.
- 5-Methylcytosine => Thymine. 5-Methylcytosine + H2O <=> Thymine + Ammonia (R01411, EC 3.5.4.1). Catalysed by cytosine/creatinine deaminase: codA.
- 2',3'-Cyclic UMP => 3'-UMP. 2',3'-Cyclic UMP + H2O <=> 3'-UMP (R03538, EC 3.1.4.16). Catalysed by 2',3'-cyclic-nucleotide 2'-phosphodiesterase / 3'-nucleotidase: O2T12_10480.
- 3'-UMP => Uridine. 3'-UMP + H2O <=> Uridine + Orthophosphate (R01877, EC 3.1.3.6). Catalysed by 2',3'-cyclic-nucleotide 2'-phosphodiesterase / 3'-nucleotidase: O2T12_10480; 5'/3'-nucleotidase: surE.
- 2',3'-Cyclic CMP => 3'-CMP. 2',3'-Cyclic CMP + H2O <=> 3'-CMP (R03929, EC 3.1.4.16). Catalysed by 2',3'-cyclic-nucleotide 2'-phosphodiesterase / 3'-nucleotidase: O2T12_10480.
- 3'-CMP => Cytidine. 3'-CMP + H2O <=> Cytidine + Orthophosphate (R02370, EC 3.1.3.6). Catalysed by 2',3'-cyclic-nucleotide 2'-phosphodiesterase / 3'-nucleotidase: O2T12_10480; 5'/3'-nucleotidase: surE.

Compounds on the reference map, across all species
UDP; DNA; RNA; CMP; CTP; L-Glutamine; UTP; Urea; beta-Alanine; UMP; Uracil; CDP; 5-Phospho-alpha-D-ribose 1-diphosphate; Carbamoyl phosphate; Thymine; Thymidine; 3-Oxopropanoate; dCMP; Orotate; Uridine; (S)-Dihydroorotate; dTDP; dTMP; dUMP; Cytosine; Malonate; 5,6-Dihydrouracil; N-Carbamoyl-L-aspartate; dCTP; dTTP; dUTP; Cytidine; Deoxyuridine; 2-Deoxy-D-ribose 1-phosphate; dCDP; Barbiturate; Deoxycytidine; 3',5'-Cyclic CMP; 3-Hydroxypropanoate; Orotidine 5'-phosphate; Pseudouridine 5'-phosphate; (R)-3-Amino-2-methylpropanoate; dUDP; 3'-UMP; Carbamate; Pseudouridine; Methylmalonate; 2',3'-Cyclic CMP; 2',3'-Cyclic UMP; 5-Methylcytosine; 3-Ureidopropionate; 5-Hydroxymethyldeoxycytidylate; 5-Methylbarbiturate; 3'-CMP; P1,P4-Bis(5'-uridyl) tetraphosphate; 2'-Deoxy-5-hydroxymethylcytidine-5'-diphosphate; 2'-Deoxy-5-hydroxymethylcytidine-5'-triphosphate; 3-Oxo-3-ureidopropanoate; (Z)-3-Ureidoacrylate peracid; (Z)-3-Peroxyaminoacrylate; Aminoacrylate; Ureidoacrylate; 3-Oxo-3-ureidoisobutyrate; (R)-5,6-Dihydrothymine; (R)-3-Ureidoisobutyrate; 3',5'-Cyclic UMP

The pathway described above: Pyrimidine metabolism - Endozoicomonas sp. GU-1
KEGG pathway eng00240
Class: Metabolism > Nucleotide metabolism

Modules complete in this genome
- De novo pyrimidine biosynthesis, glutamine (+ PRPP) => UMP (M00051)
- Pyrimidine ribonucleotide biosynthesis, UMP => UDP/UTP,CDP/CTP (M00052)
- Deoxyribonucleotide biosynthesis, ADP/GDP/CDP/UDP => dATP/dGTP/dCTP/dUTP (M00053)
- Pyrimidine deoxyribonucleotide biosynthesis, UDP => dTTP (M00938)

Related pathways
- Pentose phosphate pathway; Arginine biosynthesis; Alanine, aspartate and glutamate metabolism; Valine, leucine and isoleucine degradation; beta-Alanine metabolism
